One subsystem of Path2Models BMID000000140461, a genome-scale metabolic model of Kangiella koreensis (strain DSM 16069 / KCTC 12182 / SW-125): 3 reactions and 3 genes.
The model assigns no subsystems; reactions are grouped by the KEGG pathway of their KEGG reaction, so a group may be only a fragment of its pathway. Arrows are two-way because the pipeline did not curate directions.

1. Aldehyde:NAD+ oxidoreductase, EC 1.2.1.3
   H2O + perillyl aldehyde + NAD(+) <=> 2 H(+) + NADH(2-) + perillate  (intracellular)
   Genes: Kkor_1134

2. trans-2-Methyl-5-isopropylhexa-2,5-dienoyl-CoA hydro-lyase, EC 4.2.1.17
   3-Hydroxy-2,6-dimethyl-5-methylene-heptanoyl-CoA <=> trans-2-Methyl-5-isopropylhexa-2,5-dienoyl-CoA + H2O  (intracellular)
   Genes: Kkor_0013 or Kkor_1978

3. cis-2-Methyl-5-isopropylhexa-2,5-dienoyl-CoA hydro-lyase, EC 4.2.1.17
   3-Hydroxy-2,6-dimethyl-5-methylene-heptanoyl-CoA <=> cis-2-Methyl-5-isopropylhexa-2,5-dienoyl-CoA + H2O  (intracellular)
   Genes: Kkor_0013 or Kkor_1978

Genes: Kkor_1134, Kkor_0013, Kkor_1978

Subsystem: Limonene and pinene degradation